One subsystem of SRR9205657.asm1 (Gibbons-Lab/2021_microbiome_course_data), a genome-scale metabolic model of an organism or community that the file does not name: 3 reactions and 3 genes.
The model file names no subsystems; reactions are grouped by the subsystem or pathway that their identifiers have in BiGG, VMH, KEGG or MetaCyc, so a group may be only a fragment of its pathway.

1. Acetolactate synthase (step 2)
   2-(alpha-Hydroxyethyl)thiamine diphosphate + Pyruvate => (S)-2-Acetolactate + Thiamine diphosphate  (cytosol)
   Genes: k141_28_1 or k141_8_104

2. Ketol-acid reductoisomerase
   (S)-2-Aceto-2-hydroxybutanoate => (R)-3-Hydroxy-3-methyl-2-oxopentanoate  (cytosol)
   Genes: k141_8_107

3. Ketol-acid reductoisomerase, (R)-2,3-Dihydroxy-3-methylpentanoate forming
   (R)-3-Hydroxy-3-methyl-2-oxopentanoate + H+ + Nicotinamide adenine dinucleotide phosphate - reduced => (R)-2,3-Dihydroxy-3-methylpentanoate + Nicotinamide adenine dinucleotide phosphate  (cytosol)
   Genes: k141_8_107

Subsystem: Amino acid metabolism: Valine, Leucine and Isoleucine biosynthesis